One subsystem of Lactobacillus gasseri strain PSS7772D (Tjmoutinho/Lactobacillus), a genome-scale metabolic model of Lactobacillus gasseri: 6 reactions and 9 genes.
The model file names no subsystems; reactions are grouped by the subsystem or pathway that their identifiers have in BiGG, VMH, KEGG or MetaCyc, so a group may be only a fragment of its pathway.

reaction | equation | compartment | EC | gene rule | PMID
(S)-2-Methyl-3-oxopropanoyl-CoA:pyruvate carboxyltransferase | Pyruvate + D-methylmalonyl-CoA ⇌ Oxaloacetate + Propionyl-CoA | cytosol | 2.1.3.1 | 1596__SBML_DOT$SBML_DOT__peg_._1095 | -
Malonyl-CoA:pyruvate carboxytransferase | Pyruvate + Malonyl-CoA ⇌ Acetyl-CoA + Oxaloacetate | cytosol | 2.1.3.1 | 1596__SBML_DOT$SBML_DOT__peg_._1095 | -
propanoyl-CoA:phosphate propanoyltransferase | Phosphate + Propionyl-CoA ⇌ CoA + Propionyl phosphate | cytosol | 2.3.1.-, 2.3.1.222, 2.3.1.8 | 1596__SBML_DOT$SBML_DOT__peg_._534 | -
ATP:propanoate phosphotransferase | ATP + Propionate ⇌ ADP + Propionyl phosphate | cytosol | 2.7.2.1, 2.7.2.15 | 1596__SBML_DOT$SBML_DOT__peg_._388 or 1596__SBML_DOT$SBML_DOT__peg_._562 | -
3-oxopropanoate:NADP+ oxidoreductase (CoA-malonylating) | NADP + CoA + 3-Oxopropanoate ⇌ NADPH + H+ + Malonyl-CoA | cytosol | 1.2.1.-, 1.2.1.18, 1.2.1.75 | 1596__SBML_DOT$SBML_DOT__peg_._1081 | -
2-Hydroxybutyrate:NAD+ oxidoreductase | NAD + 2-Hydroxybutyrate ⇌ NADH + H+ + 2-Oxobutyrate | cytosol | 1.1.1.27 | 1596__SBML_DOT$SBML_DOT__peg_._1744 or 1596__SBML_DOT$SBML_DOT__peg_._1795 or 1596__SBML_DOT$SBML_DOT__peg_._678 or 1596__SBML_DOT$SBML_DOT__peg_._806 | -

Subsystem: Propanoate metabolism